# Two-component system - Streptococcus parasanguinis FW213
KEGG pathway scf02020
Organism: Streptococcus parasanguinis FW213 (Prokaryotes > Bacteria > Bacilli > Streptococcus)
The steps and any description are KEGG's general ones. This genome's genes are matched to them by orthology.
Class: Environmental Information Processing > Signal transduction

Interactions and regulation (reference wiring, genes placed by orthology):
Bacitracin/Ramoplanin A2/Vancomycin is linked to Spaf_0233 [liaS] (relation type not given).
Spaf_0233 [liaS] activates Spaf_0234 [liaR] by phosphorylation.
Spaf_0234 [liaR] induces expression of Spaf_0233 [liaS] and Spaf_0234 [liaR].
desK activates Spaf_0508 [desR] by phosphorylation.
vicK activates vicR by phosphorylation.
Bacitracin is linked to the complex of Spaf_0629 [braE]/Spaf_0656 [braE] + Spaf_0628 [braD]/Spaf_0655 [braD] (relation type not given).
ciaH inhibits Spaf_0814 [ciaR].
Spaf_0814 [ciaR] induces expression of Spaf_0814 [ciaR] and ciaH.
nisK/nisK2 activates nisR/nisR2 by phosphorylation.
nisR/nisR2 induces expression of nisK/nisK2 and nisR/nisR2.
comD activates comE by phosphorylation.
agrC2 activates Spaf_2105 [comE] by phosphorylation.
Spaf_2105 [comE] induces expression of agrC2, Spaf_2105 [comE] and comX1.
Spaf_0573 [yesM]/Spaf_0264 [yesM]/Spaf_1335 [yesM] activates Spaf_1337 [yesN]/Spaf_0265 [yesN]/Spaf_0572 [yesN] by phosphorylation.
Spaf_0629 [braE]/Spaf_0656 [braE] activates Spaf_0626 [braS].
Spaf_0626 [braS] activates Spaf_0625 [braR] by phosphorylation.
Spaf_0625 [braR] induces expression of Spaf_0628 [braD]/Spaf_0655 [braD] and Spaf_0629 [braE]/Spaf_0656 [braE].

Genes:
pstS (Spaf_0800): ABC-type phosphate transport system, periplasmic component [K02040]
degP (Spaf_2108): DegP protein [K04771; EC 3.4.21.107]
vicK (Spaf_1479): histidine kinase [K07652; EC 2.7.13.3]
vicR (Spaf_1480): response regulator [K07668]
dnaA (Spaf_0001): Chromosomal replication initiator protein [K02313]
Spaf_0629: ABC transporter, permease protein [K19084]
Spaf_0656: ABC-type bacitracin resistance protein A, permease component [K19084]
Spaf_0628: ABC transporter ATP binding protein [K19083]
Spaf_0655: ABC transporter ATP binding protein [K19083]
Spaf_0626: D-tyrosyl-tRNA deacylase [K19081; EC 2.7.13.3]
Spaf_0625: response regulator [K19082]
dltC2 (Spaf_2065): D-alanine--poly(phosphoribitol) ligase subunit 1 [K03367; EC 6.1.1.13]
dltB (Spaf_2064): integral membrane protein [K03739]
dltC (Spaf_2063): D-alanine--poly(phosphoribitol) ligase subunit 2 [K14188; EC 6.1.1.13]
dltD (Spaf_2062): dltD protein [K03740]
ciaH (Spaf_0815): Sensor protein ciaH [K14982; EC 2.7.13.3]
Spaf_0814: Response regulator, transcriptional regulatory protein [K14983]
Spaf_0463: D-alanyl-D-alanine carboxypeptidase [K07260; EC 3.4.17.14]
Spaf_1227: succinyl-diaminopimelate desuccinylase [K07260; EC 3.4.17.14]
nisK (Spaf_1097): NisK [K20487; EC 2.7.13.3]
nisK2 (Spaf_1119): NisK [K20487; EC 2.7.13.3]
nisR (Spaf_1096): NisR [K20488]
nisR2 (Spaf_1120): NisR [K20488]
comD (Spaf_0318): histidine protein kinase ComD [K07706; EC 2.7.13.3]
comE (Spaf_0317): putative response regulator of the competence regulon, ComE [K07707]
agrC2 (Spaf_2106): histidine protein kinase ComD [K12294; EC 2.7.13.3]
Spaf_2105: two-component system LytR/AlgR family transcriptional regulator [K12295]
comX1 (Spaf_0014): transcriptional regulator of competence-specific protein [K12296]
Spaf_0010: Beta-lactamase class A [K01467; EC 3.5.2.6]
desK (Spaf_0507): sensor histidine kinase [K07778; EC 2.7.13.3]
Spaf_0508: DNA-binding response regulator [K07693]
Spaf_0233: Histidine kinase [K11617; EC 2.7.13.3]
Spaf_0234: Two-component response transcriptional regulator [K11618]
glnA (Spaf_1891): putative glutamine synthetase [K01915; EC 6.3.1.2]
Spaf_0573: Two-component sensor kinase [K07718; EC 2.7.13.3]
Spaf_0264: sensor histidine kinase [K07718; EC 2.7.13.3]
Spaf_1335: putative histidine kinase [K07718; EC 2.7.13.3]
Spaf_1337: two-component response regulator [K07720]
Spaf_0265: DNA-binding response regulator [K07720]
Spaf_0572: Two-component response transcriptional regulator [K07720]
Spaf_0055: nicotinate-nucleotide pyrophosphorylase [K25307; EC 3.1.3.48]
cpsFK (Spaf_2005): UDP-N-acetylglucosamine 2-epimerase [K01791; EC 5.1.3.14]
Spaf_0279: UDP-N-acetylglucosamine 2-epimerase [K01791; EC 5.1.3.14]
